One subsystem of Path2Models BMID000000142600, a genome-scale metabolic model of Bradyrhizobium oligotrophicum S58: 1 reaction and 1 gene.
The model assigns no subsystems; reactions are grouped by the KEGG pathway of their KEGG reaction, so a group may be only a fragment of its pathway. Arrows are two-way because the pipeline did not curate directions.

1. GDPmannose:dolichyl-phosphate O-beta-D-mannosyltransferase, EC 2.4.1.83
   H(+) + GDP-alpha-D-mannose + Dolichyl phosphate <-> Dolichyl phosphate D-mannose + GDP(2-)  (intracellular)
   Genes: S58_RS23185

Subsystem: N-Glycan biosynthesis